AGORA2 Erysipelotrichaceae bacterium 2 2 44A: Urea cycle
Organism: Erysipelotrichaceae bacterium 2 2 44A
5 reactions and 5 genes.

1. N-acetylglutamate synthase, EC 2.3.1.1
   Acetyl-CoA + L-glutamate → N-acetyl-L-glutamate(2-) + CoA + H+  (cytosol)
   Genes: HMPREF9022_RS24410

2. N-acetyl-g-glutamyl-phosphate reductase, EC 1.2.1.38
   2-acetamido-5-oxopentanoate + NADP+ + phosphate ⇌ N-acetyl-L-gamma-glutamyl phosphate(3-) + H+ + NADPH  (cytosol)
   Genes: HMPREF9022_RS24405

3. Arginase, EC 3.5.3.1
   L-arginine + H2O → Ornithine + Urea  (cytosol)
   Genes: HMPREF9022_RS15940

4. ornithine carbamoyltransferase, EC 2.1.3.3
   Carbamoyl phosphate + Ornithine ⇌ L-citrulline + H+ + phosphate  (cytosol)
   Genes: HMPREF9022_RS01770 or HMPREF9022_RS24425

5. L-Glutamate 5-Semialdehyde Dehydratase (Spontaneous)
   L-Glutamate 5-semialdehyde → 1-Pyrroline-5-carboxylate + H2O + H+  (cytosol)

Genes: HMPREF9022_RS24410, HMPREF9022_RS24405, HMPREF9022_RS15940, HMPREF9022_RS01770, HMPREF9022_RS24425